Amino acids and related molecules in an organism or community that the file does not name
Subsystem of SRR9220487.asm1 (Gibbons-Lab/2021_microbiome_course_data), a genome-scale metabolic model of an organism or community that the file does not name. It holds 18 reactions and 19 genes.
The model file names no subsystems; reactions are grouped by the subsystem or pathway that their identifiers have in BiGG, VMH, KEGG or MetaCyc, so a group may be only a fragment of its pathway.

1. Tetrahydrodipicolinate acetyltransferase, EC 2.3.1.-, 2.3.1.89
   Acetyl-CoA + H2O + 2,3,4,5-Tetrahydrodipicolinate <-> N Acetyl L 2 amino 6 oxopimelate + CoA  (cytosol)
   Genes: k141_121_41

2. Acetyl L L diaminopimelate aminotransferase
   N Acetyl L 2 amino 6 oxopimelate + L-Glutamate -> N6 Acetyl LL 2 6 diaminopimelate + 2-Oxoglutarate  (cytosol)
   Genes: k141_137_45

3. N6 acetyl LL 2 6 diaminoheptanedioate amidohydrolase
   N6 Acetyl LL 2 6 diaminopimelate + H2O <-> LL-2,6-Diaminoheptanedioate + Acetate  (cytosol)
   Genes: k141_120_36

4. Histidinol phosphate transaminase, EC 2.6.1.9
   L-Glutamate + 3-(Imidazol-4-yl)-2-oxopropyl phosphate <-> 2-Oxoglutarate + L-Histidinol phosphate  (cytosol)
   Genes: k141_32_121

5. Ornithine transaminase, EC 2.6.1.13
   2-Oxoglutarate + L Ornithine -> L-Glutamate 5-semialdehyde + L-Glutamate  (cytosol)
   Genes: k141_33_105

6. Gamma glutamyltransferase, EC 3.4.19.13
   Reduced glutathione + H2O <-> Cys Gly + L-Glutamate  (extracellular space)
   Genes: k141_53_37

7. 3 hydroxyisobutyrate dehydrogenase
   3-Hydroxy-2-methylpropanoate + NAD+ -> 2-Methyl-3-oxopropanoate + H+ + NADH  (cytosol)
   Genes: k141_74_29 or k141_90_13

8. Imidazole glycerol 3 phosphate synthase, EC 2.4.2.-, 4.1.3.-
   L-Glutamine + 5-[(5-phospho-1-deoxyribulos-1-ylamino)methylideneamino]-1-(5-phosphoribosyl)imidazole-4-carboxamide -> 5-Amino-1-(5-Phospho-D-ribosyl)imidazole-4-carboxamide + D-erythro-1-(Imidazol-4-yl)glycerol 3-phosphate + L-Glutamate + H+  (cytosol)
   Genes: k141_32_125 or (k141_32_123 and k141_32_125)

9. Imidazoleglycerol phosphate dehydratase, EC 4.2.1.19
   D-erythro-1-(Imidazol-4-yl)glycerol 3-phosphate -> H2O + 3-(Imidazol-4-yl)-2-oxopropyl phosphate  (cytosol)
   Genes: k141_32_122

10. L methionine S oxide reductase  trdrd, EC 1.8.4.13, 1.8.4.14
   L Methionine S oxide + Reduced thioredoxin -> H2O + L-Methionine + Oxidized thioredoxin  (cytosol)
   Genes: k141_24_165

11. L methionine R oxide  H2O2
   Hydrogen peroxide + L-Methionine -> H2O + L methionine R oxide  (cytosol)
   Genes: k141_149_122

12. L methionine R oxide reductase  trdrd
   L methionine R oxide + Reduced thioredoxin -> H2O + L-Methionine + Oxidized thioredoxin  (cytosol)
   Genes: k141_149_122

13. Methylmalonate semialdehyde dehydrogenase  acylating
   CoA + S Methylmalonate semialdehyde + NAD+ -> CO2 + NADH + Propanoyl-CoA  (cytosol)
   Genes: k141_122_42

14. Ornithine carbamoyltransferase, EC 2.1.3.3
   Carbamoyl phosphate + L Ornithine <-> L-Citrulline + H+ + Phosphate  (cytosol)
   Genes: k141_24_133 or k141_24_139

15. Phosphoribosyl AMP cyclohydrolase, EC 3.5.4.19
   H2O + 1-(5-Phosphoribosyl)-AMP -> 1-(5-Phosphoribosyl)-5-[(5-phosphoribosylamino)methylideneamino]imidazole-4-carboxamide  (cytosol)
   Genes: k141_32_126

16. O succinylhomoserine lyase  methanethiol, EC 4.2.99.9
   Methanethiol + O-Succinyl-L-homoserine -> H+ + L-Methionine + Succinate  (cytosol)
   Genes: k141_18_7

17. Tryptophanase  L cysteine, EC 4.4.1.1, 4.4.1.28, 4.4.1.8
   L-Cysteine + H2O -> Hydrogen sulfide + Ammonium + Pyruvate  (cytosol)
   Genes: k141_18_7

18. 2 keto 4 methylthiobutyrate transamination
   2-keto-4-methylthiobutyrate + L-Aspartate -> L-Methionine + Oxaloacetate  (cytosol)
   Genes: k141_45_19

Genes: k141_120_36, k141_121_41, k141_137_45, k141_53_37, k141_74_29, k141_90_13, k141_32_121, k141_32_125, k141_32_123, k141_32_122, k141_149_122, k141_24_165, k141_122_42, k141_24_133, k141_24_139, k141_33_105, k141_32_126, k141_18_7, k141_45_19